Lactobacillus parabuchneri strain FAM21834 (Tjmoutinho/Lactobacillus): Sphingolipid metabolism
Organism: Lentilactobacillus parabuchneri
3 reactions and 3 genes.
The model file names no subsystems; reactions are grouped by the subsystem or pathway that their identifiers have in BiGG, VMH, KEGG or MetaCyc, so a group may be only a fragment of its pathway.

1. beta-D-Galactosyl-1,4-beta-D-glucosylceramide galactohydrolase, EC 3.2.1.23
   H2O + LacCer ⇌ Galactose + Glucocerebroside  (cytosol)
   Genes: 152331_._20_._peg_._2763 or 152331_._20_._peg_._2764

2. beta-D-Galactosyl-1,4-beta-D-glucosylceramide galactohydrolase, EC 3.2.1.23
   H2O + LacCer ⇌ beta D-Galactose + Glucocerebroside  (cytosol)
   Genes: 152331_._20_._peg_._2763 or 152331_._20_._peg_._2764

3. Acylneuraminyl hydrolase, EC 3.2.1.18
   Neu5Ac + Cerebroside ⇌ H2O + GM4  (cytosol)
   Genes: 152331_._20_._peg_._963